Mada85 (Talon-Jost/SynCom): mevalonate pathway IV (archaea)
Organism: an organism or community that the file does not name
4 reactions and 8 genes.

1. Acetyl-CoA:acetyl-CoA C-acetyltransferase, EC 2.3.1.16, 2.3.1.9
   2 Acetyl-CoA <-> CoA + Acetoacetyl-CoA  (cytosol)
   Genes: gnl_DSMZ_unitig_0_quiver_consensus_118994_117825 or gnl_DSMZ_unitig_0_quiver_consensus_1453431_1452274 or gnl_DSMZ_unitig_0_quiver_consensus_1499749_1500939 or gnl_DSMZ_unitig_0_quiver_consensus_3282040_3280847 or gnl_DSMZ_unitig_0_quiver_consensus_40658_41860 or gnl_DSMZ_unitig_0_quiver_consensus_521762_522949

2. Isopentenyl-diphosphate delta3-delta2-isomerase, EC 5.3.3.2
   Isopentenyldiphosphate <-> DMAPP  (cytosol)

3. butanoyl-CoA:acetyl-CoA C-butanoyltransferase, EC 2.3.1.9, 2.3.1.16
   Acetyl-CoA + Butyryl-CoA <-> CoA + 3-Oxohexanoyl-CoA  (cytosol)
   Genes: gnl_DSMZ_unitig_0_quiver_consensus_1499749_1501008 or gnl_DSMZ_unitig_0_quiver_consensus_2292460_2293506

4. Isopentenyl phosphate isomerase, EC 5.3.3.2
   Isopentenyl phosphate <-> DMAP  (cytosol)